Cardiolipin Biosynthesis CL(i-13:0/a-13:0/i-13:0/i-16:0) (SMP0055399, PW056316)

Organism: Homo sapiens
Category: Disease

Summary:
Cardiolipin (CL) is an important component of the inner mitochondrial membrane where it constitutes about 20% of the total lipid composition. It is essential for the optimal function of numerous enzymes that are involved in mitochondrial energy metabolism. (Wikipedia) Cardiolipin biosynthesis occurs mainly in the mitochondria, but there also exists an alternative synthesis route for CDP-diacylglycerol that takes place in the endoplasmic reticulum. This second route may supplement this pathway. All membrane-localized enzymes are coloured dark green in the image. First, dihydroxyacetone phosphate (or glycerone phosphate) from glycolysis is used by the cytosolic enzyme glycerol-3-phosphate dehydrogenase [NAD(+)] to synthesize sn-glycerol 3-phosphate. Second, the mitochondrial outer membrane enzyme glycerol-3-phosphate acyltransferase esterifies an acyl-group to the sn-1 position of sn-glycerol 3-phosphate to form 1-acyl-sn-glycerol 3-phosphate (lysophosphatidic acid or LPA). Third, the enzyme 1-acyl-sn-glycerol-3-phosphate acyltransferase converts LPA into phosphatidic acid (PA or 1,2-diacyl-sn-glycerol 3-phosphate) by esterifying an acyl-group to the sn-2 position of the glycerol backbone. PA is then transferred to the inner mitochondrial membrane to continue cardiolipin synthesis. Fourth, magnesium-dependent phosphatidate cytidylyltransferase catalyzes the conversion of PA into CDP-diacylglycerol. Fifth, CDP-diacylglycerol--glycerol-3-phosphate 3-phosphatidyltransferase synthesizes phosphatidylglycerophosphate (PGP). Sixth, phosphatidylglycerophosphatase and protein-tyrosine phosphatase dephosphorylates PGP to form phosphatidylglycerol (PG). Last, cardiolipin synthase catalyzes the synthesis of cardiolipin by transferring a phosphatidyl group from a second CDP-diacylglycerol to PG. It requires a divalent metal cation cofactor. Newly synthesized cardiolipins undergo remodeling, a process carried out by the enzyme tafazzin. A mutated tafazzin gene disrupts this post-synthetic remodeling and causes Barth syndrome (BTHS), an X-linked human disease (PMID: 16973164). BTHS patients seem to lack acyl specificity and consequently, many potential cardiolipin species can exist (PMID: 16226238).

Proteins:
Phosphatidate cytidylyltransferase 2 (CDS2, O95674); Cardiolipin synthase (CRLS1, Q9UJA2); CDP-diacylglycerol--glycerol-3-phosphate 3-phosphatidyltransferase, mitochondrial (PGS1, Q32NB8); Glycerol-3-phosphate acyltransferase 1, mitochondrial (GPAM, Q9HCL2); Glycerol-3-phosphate dehydrogenase [NAD(+)], cytoplasmic (GPD1, P21695); Phosphatidylglycerophosphatase and protein-tyrosine phosphatase 1 (PTPMT1, Q8WUK0); 1-acyl-sn-glycerol-3-phosphate acyltransferase epsilon (AGPAT5, Q9NUQ2)

Metabolites:
Anteisotridecanoyl-CoA; CDP-DG(i-13:0/a-13:0); CDP-DG(i-13:0/i-16:0); CL(i-13:0/a-13:0/i-13:0/i-16:0); Coenzyme A; Cytidine monophosphate; Cytidine triphosphate; Dihydroxyacetone phosphate; Glycerol 3-phosphate; Hydrogen Ion; Isotridecanoyl-CoA; LPA(i-13:0/0:0); NAD; NADH; PA(i-13:0/a-13:0); PG(i-13:0/a-13:0); PGP(i-13:0/a-13:0); Phosphate; Pyrophosphate; Water

Reactions and transport:
1. NADH + Dihydroxyacetone phosphate + Hydrogen Ion => NAD + Glycerol 3-phosphate; catalysed by Glycerol-3-phosphate dehydrogenase [NAD(+)], cytoplasmic (GPD1)
2. Isotridecanoyl-CoA + Glycerol 3-phosphate => Coenzyme A + LPA(i-13:0/0:0); catalysed by Glycerol-3-phosphate acyltransferase 1, mitochondrial (GPAM)
3. Anteisotridecanoyl-CoA + LPA(i-13:0/0:0) => Coenzyme A + PA(i-13:0/a-13:0); catalysed by 1-acyl-sn-glycerol-3-phosphate acyltransferase epsilon (AGPAT5)
4. Cytidine triphosphate + PA(i-13:0/a-13:0) => CDP-DG(i-13:0/a-13:0) + Pyrophosphate; catalysed by Phosphatidate cytidylyltransferase 2 (CDS2); EC 2.7.7.41
5. CDP-DG(i-13:0/a-13:0) + Glycerol 3-phosphate => Cytidine monophosphate + PGP(i-13:0/a-13:0); catalysed by CDP-diacylglycerol--glycerol-3-phosphate 3-phosphatidyltransferase, mitochondrial (PGS1); EC 2.7.8.5
6. PGP(i-13:0/a-13:0) + Water => PG(i-13:0/a-13:0) + Phosphate; catalysed by Phosphatidylglycerophosphatase and protein-tyrosine phosphatase 1 (PTPMT1)
7. CDP-DG(i-13:0/i-16:0) + PG(i-13:0/a-13:0) => Cytidine monophosphate + CL(i-13:0/a-13:0/i-13:0/i-16:0); catalysed by Cardiolipin synthase (CRLS1)

Linked pathways:
Glycolysis via Dihydroxyacetone phosphate

References:
PMID 16678169, PMID 21173190, PMID 22409430, PMID 18238778, PMID 16460752, PMID 24549054, PMID 7772607, PMID 14702039, PMID 17974005